filtered-Reactions.tbl (DriesClose/Validation-PaRMMoSaHN): aliphatic glucosinolate biosynthesis, side chain elongation cycle
Organism: an organism or community that the file does not name
3 reactions and 2 genes.

1. (2R,3S)-3-methylmalate:NAD+ oxidoreductase, EC 1.1.1.85
   NAD + D-erythro-3-Methylmalate => CO2 + NADH + 2-Oxobutyrate  (cytosol)
   Genes: NOEMGP_08405 or NOEMGP_18765

2. 3-Isopropylmalate:NAD+ oxidoreductase, EC 1.1.1.85
   NAD + 3-Isopropylmalate <=> H+ + NADH + 2-isopropyl-3-oxosuccinate  (cytosol)
   Genes: NOEMGP_08405 or NOEMGP_18765

3. 3-isopropylmalate dehydrogenase, EC 1.1.1.85
   NAD + 3-Isopropylmalate => CO2 + NADH + 4MOP  (cytosol)
   Genes: NOEMGP_08405 or NOEMGP_18765